# Cardiolipin Biosynthesis CL(i-13:0/i-18:0/i-15:0/i-21:0) (SMP0059026, PW059962)

Organism: Homo sapiens
Category: Disease

## Description
Cardiolipin (CL) is an important component of the inner mitochondrial membrane where it constitutes about 20% of the total lipid composition. It is essential for the optimal function of numerous enzymes that are involved in mitochondrial energy metabolism. (Wikipedia) Cardiolipin biosynthesis occurs mainly in the mitochondria, but there also exists an alternative synthesis route for CDP-diacylglycerol that takes place in the endoplasmic reticulum. This second route may supplement this pathway. All membrane-localized enzymes are coloured dark green in the image. First, dihydroxyacetone phosphate (or glycerone phosphate) from glycolysis is used by the cytosolic enzyme glycerol-3-phosphate dehydrogenase [NAD(+)] to synthesize sn-glycerol 3-phosphate. Second, the mitochondrial outer membrane enzyme glycerol-3-phosphate acyltransferase esterifies an acyl-group to the sn-1 position of sn-glycerol 3-phosphate to form 1-acyl-sn-glycerol 3-phosphate (lysophosphatidic acid or LPA). Third, the enzyme 1-acyl-sn-glycerol-3-phosphate acyltransferase converts LPA into phosphatidic acid (PA or 1,2-diacyl-sn-glycerol 3-phosphate) by esterifying an acyl-group to the sn-2 position of the glycerol backbone. PA is then transferred to the inner mitochondrial membrane to continue cardiolipin synthesis. Fourth, magnesium-dependent phosphatidate cytidylyltransferase catalyzes the conversion of PA into CDP-diacylglycerol. Fifth, CDP-diacylglycerol--glycerol-3-phosphate 3-phosphatidyltransferase synthesizes phosphatidylglycerophosphate (PGP). Sixth, phosphatidylglycerophosphatase and protein-tyrosine phosphatase dephosphorylates PGP to form phosphatidylglycerol (PG). Last, cardiolipin synthase catalyzes the synthesis of cardiolipin by transferring a phosphatidyl group from a second CDP-diacylglycerol to PG. It requires a divalent metal cation cofactor. Newly synthesized cardiolipins undergo remodeling, a process carried out by the enzyme tafazzin. A mutated tafazzin gene disrupts this post-synthetic remodeling and causes Barth syndrome (BTHS), an X-linked human disease (PMID: 16973164). BTHS patients seem to lack acyl specificity and consequently, many potential cardiolipin species can exist (PMID: 16226238).

## Proteins
Phosphatidate cytidylyltransferase 2 (CDS2, O95674); Cardiolipin synthase (CRLS1, Q9UJA2); CDP-diacylglycerol--glycerol-3-phosphate 3-phosphatidyltransferase, mitochondrial (PGS1, Q32NB8); Glycerol-3-phosphate acyltransferase 1, mitochondrial (GPAM, Q9HCL2); Glycerol-3-phosphate dehydrogenase [NAD(+)], cytoplasmic (GPD1, P21695); Phosphatidylglycerophosphatase and protein-tyrosine phosphatase 1 (PTPMT1, Q8WUK0); 1-acyl-sn-glycerol-3-phosphate acyltransferase epsilon (AGPAT5, Q9NUQ2)

## Metabolites
CDP-DG(i-13:0/i-18:0); CDP-DG(i-15:0/i-21:0); CL(i-13:0/i-18:0/i-15:0/i-21:0); Coenzyme A; Cytidine monophosphate; Cytidine triphosphate; Dihydroxyacetone phosphate; Glycerol 3-phosphate; Hydrogen Ion; Isooctadecanoyl-CoA; Isotridecanoyl-CoA; LPA(i-13:0/0:0); NAD; NADH; PA(i-13:0/i-18:0); PG(i-13:0/i-18:0); PGP(i-13:0/i-18:0); Phosphate; Pyrophosphate; Water

## Reactions
1. NADH + Dihydroxyacetone phosphate + Hydrogen Ion => NAD + Glycerol 3-phosphate; catalysed by Glycerol-3-phosphate dehydrogenase [NAD(+)], cytoplasmic (GPD1)
2. Isotridecanoyl-CoA + Glycerol 3-phosphate => Coenzyme A + LPA(i-13:0/0:0); catalysed by Glycerol-3-phosphate acyltransferase 1, mitochondrial (GPAM)
3. LPA(i-13:0/0:0) + Isooctadecanoyl-CoA => Coenzyme A + PA(i-13:0/i-18:0); catalysed by 1-acyl-sn-glycerol-3-phosphate acyltransferase epsilon (AGPAT5)
4. Cytidine triphosphate + PA(i-13:0/i-18:0) => CDP-DG(i-13:0/i-18:0) + Pyrophosphate; catalysed by Phosphatidate cytidylyltransferase 2 (CDS2); EC 2.7.7.41
5. CDP-DG(i-13:0/i-18:0) + Glycerol 3-phosphate => Cytidine monophosphate + PGP(i-13:0/i-18:0); catalysed by CDP-diacylglycerol--glycerol-3-phosphate 3-phosphatidyltransferase, mitochondrial (PGS1); EC 2.7.8.5
6. PGP(i-13:0/i-18:0) + Water => PG(i-13:0/i-18:0) + Phosphate; catalysed by Phosphatidylglycerophosphatase and protein-tyrosine phosphatase 1 (PTPMT1)
7. PG(i-13:0/i-18:0) + CDP-DG(i-15:0/i-21:0) => Cytidine monophosphate + CL(i-13:0/i-18:0/i-15:0/i-21:0); catalysed by Cardiolipin synthase (CRLS1)

## Linked pathways
Glycolysis via Dihydroxyacetone phosphate

## References
PMID 16678169, PMID 21173190, PMID 22409430, PMID 18238778, PMID 16460752, PMID 24549054, PMID 7772607, PMID 14702039, PMID 17974005